Cardiolipin Biosynthesis CL(18:0/18:0/18:2(9Z,12Z)/22:5(4Z,7Z,10Z,13Z,16Z)) (SMP0093526, PW094547)

Organism: Rattus norvegicus
Category: Metabolic

Summary
Cardiolipin (CL) is an important component of the inner mitochondrial membrane where it constitutes about 20% of the total lipid composition. It is essential for the optimal function of numerous enzymes that are involved in mitochondrial energy metabolism (Wikipedia). Cardiolipin biosynthesis occurs mainly in the mitochondria, but there also exists an alternative synthesis route for CDP-diacylglycerol that takes place in the endoplasmic reticulum. This second route may supplement this pathway. All membrane-localized enzymes are coloured dark green in the image. First, dihydroxyacetone phosphate (or glycerone phosphate) from glycolysis is used by the cytosolic enzyme glycerol-3-phosphate dehydrogenase [NAD(+)] to synthesize sn-glycerol 3-phosphate. Second, the mitochondrial outer membrane enzyme glycerol-3-phosphate acyltransferase esterifies an acyl-group to the sn-1 position of sn-glycerol 3-phosphate to form 1-acyl-sn-glycerol 3-phosphate (lysophosphatidic acid or LPA). Third, the enzyme 1-acyl-sn-glycerol-3-phosphate acyltransferase converts LPA into phosphatidic acid (PA or 1,2-diacyl-sn-glycerol 3-phosphate) by esterifying an acyl-group to the sn-2 position of the glycerol backbone. PA is then transferred to the inner mitochondrial membrane to continue cardiolipin synthesis. Fourth, magnesium-dependent phosphatidate cytidylyltransferase catalyzes the conversion of PA into CDP-diacylglycerol. Fifth, CDP-diacylglycerol--glycerol-3-phosphate 3-phosphatidyltransferase synthesizes phosphatidylglycerophosphate (PGP). Sixth, phosphatidylglycerophosphatase and protein-tyrosine phosphatase dephosphorylates PGP to form phosphatidylglycerol (PG). Last, cardiolipin synthase catalyzes the synthesis of cardiolipin by transferring a phosphatidyl group from a second CDP-diacylglycerol to PG. It requires a divalent metal cation cofactor.

Steps
1. NADH + Dihydroxyacetone phosphate + Hydrogen Ion => NAD + Glycerol 3-phosphate; catalysed by Glycerol-3-phosphate dehydrogenase [NAD(+)], cytoplasmic (Gpd1l)
2. Stearoyl-CoA + Glycerol 3-phosphate => Coenzyme A + LPA(18:0/0:0); catalysed by Glycerol-3-phosphate acyltransferase 2, mitochondrial (Gpat2)
3. Stearoyl-CoA + LPA(18:0/0:0) => Coenzyme A + PA(18:0/18:0); catalysed by 1-acylglycerol-3-phosphate O-acyltransferase 1
4. Transport: PA(18:0/18:0) [Mitochondrial Outer Membrane] => PA(18:0/18:0) [Mitochondrial Inner Membrane]
5. Cytidine triphosphate + PA(18:0/18:0) => Pyrophosphate + CDP-DG(18:0/18:0); catalysed by Phosphatidate cytidylyltransferase (Cds2); EC 2.7.7.41
6. CDP-DG(18:0/18:0) + Glycerol 3-phosphate => Cytidine monophosphate + PGP(18:0/18:0); catalysed by CDP-diacylglycerol--glycerol-3-phosphate 3-phosphatidyltransferase (Pgs1); EC 2.7.8.5
7. Water + PGP(18:0/18:0) => PG(18:0/18:0) + Phosphate; catalysed by Phosphatidylglycerophosphatase and protein-tyrosine phosphatase 1 (Ptpmt1)
8. PG(18:0/18:0) + CDP-DG(18:2(9Z,12Z)/22:5(4Z,7Z,10Z,13Z,16Z)) => Cytidine monophosphate + CL(18:0/18:0/18:2(9Z,12Z)/22:5(4Z,7Z,10Z,13Z,16Z)); catalysed by Cardiolipin synthase (CMP-forming) (Crls1)

Linked pathways
Glycolysis via Dihydroxyacetone phosphate

Proteins
Phosphatidate cytidylyltransferase (Cds2, G3V8W2); Phosphatidylglycerophosphatase and protein-tyrosine phosphatase 1 (Ptpmt1, G3V7B6); CDP-diacylglycerol--glycerol-3-phosphate 3-phosphatidyltransferase (Pgs1, D4A5W8); Cardiolipin synthase (CMP-forming) (Crls1, Q5U2V5); Glycerol-3-phosphate dehydrogenase [NAD(+)] (Gpd1l, D3ZAP9); Glycerol-3-phosphate acyltransferase 2, mitochondrial (Gpat2, D3ZI76); 1-acylglycerol-3-phosphate O-acyltransferase 1

Metabolites
CDP-DG(18:0/18:0); CDP-DG(18:2(9Z,12Z)/22:5(4Z,7Z,10Z,13Z,16Z)); CL(18:0/18:0/18:2(9Z,12Z)/22:5(4Z,7Z,10Z,13Z,16Z)); Coenzyme A; Cytidine monophosphate; Cytidine triphosphate; Dihydroxyacetone phosphate; Glycerol 3-phosphate; Hydrogen Ion; LPA(18:0/0:0); NAD; NADH; PA(18:0/18:0); PG(18:0/18:0); PGP(18:0/18:0); Phosphate; Pyrophosphate; Stearoyl-CoA; Water